Tyrosine, Tryptophan, and Phenylalanine Metabolism in Bacillus subtilis
Subsystem of Bacillus subtilis (jmcamza/biotech-strains-gems), a genome-scale metabolic model of Bacillus subtilis. It holds 17 reactions and 25 genes.
The model file names no subsystems; reactions are grouped by the subsystem or pathway that their identifiers have in BiGG, VMH, KEGG or MetaCyc, so a group may be only a fragment of its pathway.

reaction | equation | compartment | EC | gene rule | PMID
3-deoxy-D-arabino-heptulosonate 7-phosphate synthetase | D-Erythrose 4-phosphate + H2O + Phosphoenolpyruvate → 2-Dehydro-3-deoxy-D-arabino-heptonate 7-phosphate + Phosphate | cytosol | 2.5.1.54 | WP_013353211.1 | -
3-dehydroquinate synthase | 2-Dehydro-3-deoxy-D-arabino-heptonate 7-phosphate → 3-Dehydroquinate + Phosphate | cytosol | 4.2.3.4 | WP_013352682.1 | -
3-dehydroquinate dehydratase, irreversible | 3-Dehydroquinate → 3-Dehydroshikimate + H2O | cytosol | 4.2.1.10 | WP_013351384.1 | -
Shikimate dehydrogenase | 3-Dehydroshikimate + H+ + NADPH ⇌ NADP+ + Shikimate | cytosol | 1.1.1.282 | WP_014469894.1 or WP_014470708.1 | -
Shikimate kinase | ATP + Shikimate → ADP + H+ + Shikimate 5-phosphate | cytosol | 2.7.1.71 | WP_013350951.1 | -
3-phosphoshikimate 1-carboxyvinyltransferase | Phosphoenolpyruvate + Shikimate 5-phosphate ⇌ 5-O-(1-Carboxyvinyl)-3-phosphoshikimate + Phosphate | cytosol | 2.5.1.19 | WP_014470050.1 | -
Chorismate synthase | 5-O-(1-Carboxyvinyl)-3-phosphoshikimate → Chorismate + Phosphate | cytosol | 4.2.3.5 | WP_013352683.1 | -
Anthranilate synthase | Chorismate + L-Glutamine → Anthranilate + L-Glutamate + H+ + Pyruvate | cytosol | 4.1.3.27 | WP_013351143.1 or (WP_013350782.1 and WP_013352680.1) | -
Anthranilate phosphoribosyltransferase | Anthranilate + 5-Phospho-alpha-D-ribose 1-diphosphate → Diphosphate + N-(5-Phospho-D-ribosyl)anthranilate | cytosol | 2.4.2.18 | WP_013352679.1 | -
Phosphoribosylanthranilate isomerase (irreversible) | N-(5-Phospho-D-ribosyl)anthranilate → 1-(2-Carboxyphenylamino)-1-deoxy-D-ribulose 5-phosphate | cytosol | 5.3.1.24 | WP_013352677.1 | -
Indole-3-glycerol-phosphate synthase | 1-(2-Carboxyphenylamino)-1-deoxy-D-ribulose 5-phosphate + H+ → C'-(3-Indolyl)-glycerol 3-phosphate + CO2 + H2O | cytosol | 4.1.1.48 | WP_014470049.1 | -
Tryptophan synthase (indoleglycerol phosphate) | C'-(3-Indolyl)-glycerol 3-phosphate + L-Serine → Glyceraldehyde 3-phosphate + H2O + L-Tryptophan | cytosol | 4.2.1.20 | WP_013352675.1 and WP_013352676.1 | -
Phenylalanine transaminase | 2-Oxoglutarate + L-Phenylalanine ⇌ L-Glutamate + Phenylpyruvate | cytosol | 2.6.1.9 | WP_013352674.1 or WP_013353737.1 or WP_014471056.1 or WP_014471323.1 or WP_038463195.1 | -
Tyrosine transaminase | 2-Oxoglutarate + L-Tyrosine ⇌ 3-(4-Hydroxyphenyl)pyruvate + L-Glutamate | cytosol | 2.6.1.1, 2.6.1.5, 2.6.1.57 | WP_013352674.1 or WP_013353737.1 or WP_014471323.1 or WP_038463195.1 | -
Chorismate mutase | Chorismate → Prephenate | cytosol | 5.4.99.5 | WP_007408173.1 or WP_013352681.1 or WP_013353211.1 | -
Prephenate dehydrogenase | NAD+ + Prephenate → 3-(4-Hydroxyphenyl)pyruvate + CO2 + NADH | cytosol | 1.3.1.12 | WP_038463260.1 | -
Prephenate dehydratase | H+ + Prephenate → CO2 + H2O + Phenylpyruvate | cytosol | 4.2.1.91 | WP_013353053.1 | -